One subsystem of Path2Models BMID000000140563, a genome-scale metabolic model of Kineococcus radiotolerans (strain ATCC BAA-149 / DSM 14245 / SRS30216): 21 reactions and 34 genes.
The model assigns no subsystems; reactions are grouped by the KEGG pathway of their KEGG reaction, so a group may be only a fragment of its pathway. Arrows are two-way because the pipeline did not curate directions.

1. D-fructose-1,6-bisphosphate D-glyceraldehyde-3-phosphate-lyase (glycerone-phosphate-forming), EC 4.1.2.13
   D-fructofuranose 1,6-bisphosphate(4-) <=> D-glyceraldehyde 3-phosphate + glycerone phosphate  (intracellular)
   Genes: Krad_2157 or Krad_4124 or MetaCyc_GI4N_67_MONOMER or MetaCyc_GI4N_2647_MONOMER
   KEGG R01068, R01070

2. D-glyceraldehyde-3-phosphate aldose-ketose-isomerase, EC 5.3.1.1
   glycerone phosphate <=> D-glyceraldehyde 3-phosphate  (intracellular)
   Genes: Krad_1917 or Krad_2929 or MetaCyc_GI4N_307_MONOMER or MetaCyc_GI4N_3871_MONOMER
   KEGG R01015

3. D-Fructose 1-phosphate D-glyceraldehyde-3-phosphate-lyase, EC 4.1.2.13
   D-glyceraldehyde + glycerone phosphate <=> D-fructofuranose 1-phosphate(2-)  (intracellular)
   Genes: Krad_2157 or Krad_4124 or MetaCyc_GI4N_67_MONOMER or MetaCyc_GI4N_2647_MONOMER
   KEGG R02568

4. ATP:D-fructose-1-phosphate 6-phosphotransferase, EC 2.7.1.56
   H(+) + D-fructofuranose 1,6-bisphosphate(4-) + ADP <=> ATP + D-fructofuranose 1-phosphate(2-)  (intracellular)
   Genes: Krad_1536
   KEGG R02071

5. L-Rhamnulose-1-phosphate lactaldehyde-lyase, EC 4.1.2.19
   (S)-lactaldehyde + glycerone phosphate <=> L-rhamnulose 1-phosphate(2-)  (intracellular)
   KEGG R02263

6. ATP:L-rhamnulose 1-phosphotransferase, EC 2.7.1.5
   H(+) + L-rhamnulose 1-phosphate(2-) + ADP <=> L-rhamnulose + ATP  (intracellular)
   Genes: Krad_1385 or MetaCyc_GI4N_840_MONOMER
   KEGG R03014

7. L-Rhamnose ketol-isomerase, EC 5.3.1.14
   L-rhamnulose <=> L-rhamnopyranose  (intracellular)
   Genes: MetaCyc_GI4N_838_MONOMER
   KEGG R02437

8. R02438
   L-rhamnofuranose <=> L-rhamnopyranose  (intracellular)
   KEGG R02438

9. ATP:D-fructose-6-phosphate 1-phosphotransferase, EC 2.7.1.11
   H(+) + D-fructofuranose 1,6-bisphosphate(4-) + ADP <=> ATP + beta-D-fructofuranose 6-phosphate(2-)  (intracellular)
   Genes: Krad_3234 or Krad_4274 or Krad_1119 or Krad_2483 or MetaCyc_GI4N_2496_MONOMER or MetaCyc_GI4N_3557_MONOMER
   KEGG R00756, R04779

10. D-Fructose-1,6-bisphosphate 1-phosphohydrolase, EC 3.1.3.11
   H2O + D-fructofuranose 1,6-bisphosphate(4-) <=> beta-D-fructofuranose 6-phosphate(2-) + phosphate  (intracellular)
   Genes: Krad_1119 or Krad_2483 or Krad_3234 or Krad_4274 or MetaCyc_GI4N_1112_MONOMER or MetaCyc_GI4N_4317_MONOMER
   KEGG R00762, R04780

11. ATP:D-fructose 6-phosphotransferase, EC 2.7.1.1, 2.7.1.4
   H(+) + ADP + beta-D-fructofuranose 6-phosphate(2-) <=> beta-D-fructofuranose + ATP  (intracellular)
   Genes: Krad_1118
   KEGG R00760, R00867

12. D-Glucitol:NAD+ 2-oxidoreductase, EC 1.1.1.12, 1.1.1.14, 1.1.1.15, 1.1.1.9
   H(+) + NADH(2-) + beta-D-fructofuranose <=> D-glucitol + NAD(+)  (intracellular)
   Genes: Krad_1455
   KEGG R00875

13. D-Mannitol:NAD+ 2-oxidoreductase, EC 1.1.1.11, 1.1.1.67
   H(+) + NADH(2-) + beta-D-fructofuranose <=> D-mannitol + NAD(+)  (intracellular)
   Genes: Krad_0300
   KEGG R00868

14. D-Fructose 2-phosphate phosphatase, EC 3.1.3.-
   H2O + beta-D-fructofuranose 2-phosphate(2-) <=> beta-D-fructofuranose + phosphate  (intracellular)
   Genes: Krad_1478
   KEGG R00872

15. D-mannose-6-phosphate aldose-ketose-isomerase, EC 5.3.1.8
   beta-D-fructofuranose 6-phosphate(2-) <=> D-mannopyranose 6-phosphate(2-)  (intracellular)
   Genes: Krad_3870 or MetaCyc_GI4N_2904_MONOMER
   KEGG R00772, R01819

16. D-mannose 6-phosphate 1,6-phosphomutase, EC 5.4.2.8
   alpha-D-mannose 1-phosphate(2-) <=> D-mannopyranose 6-phosphate(2-)  (intracellular)
   Genes: Krad_3841 or Krad_3925 or MetaCyc_GI4N_2933_MONOMER
   KEGG R01818

17. diphosphate:D-fructose-6-phosphate 1-phosphotransferase, EC 2.7.1.90
   H(+) + D-fructofuranose 1,6-bisphosphate(4-) + phosphate <=> diphosphate(3-) + beta-D-fructofuranose 6-phosphate(2-)  (intracellular)
   Genes: Krad_1119 or Krad_2483 or Krad_3234 or Krad_4274
   KEGG R00764, R02073

18. GTP:alpha-D-mannose-1-phosphate guanylyltransferase, EC 2.7.7.13
   H(+) + GTP + alpha-D-mannose 1-phosphate(2-) <=> diphosphate(3-) + GDP-alpha-D-mannose  (intracellular)
   Genes: Krad_3951
   KEGG R00885

19. GDP-mannose 4,6-hydro-lyase (GDP-4-dehydro-6-deoxy-D-mannose-forming), EC 4.2.1.47
   H2O + GDP-4-dehydro-6-deoxy-alpha-D-mannose(2-) <=> GDP-alpha-D-mannose  (intracellular)
   Genes: Krad_1827 or MetaCyc_GI4N_397_MONOMER
   KEGG R00888

20. GDP:D-mannose-1-phosphate guanylyltransferase, EC 2.7.7.22
   H(+) + GDP-alpha-D-mannose + phosphate <=> H(+) + GDP(2-) + alpha-D-mannose 1-phosphate(2-)  (intracellular)
   Genes: Krad_3951 or MetaCyc_GI4N_2823_MONOMER
   KEGG R00883

21. GDP-L-fucose:NADP+ 4-oxidoreductase (3,5-epimerizing), EC 1.1.1.271
   H(+) + GDP-4-dehydro-6-deoxy-alpha-D-mannose(2-) + NADPH <=> GDP-beta-L-fucose(2-) + NADP(+)  (intracellular)
   Genes: Krad_1828
   KEGG R05692

Genes: Krad_2157, Krad_4124, MetaCyc_GI4N_67_MONOMER, MetaCyc_GI4N_2647_MONOMER, Krad_1917, Krad_2929, MetaCyc_GI4N_307_MONOMER, MetaCyc_GI4N_3871_MONOMER, Krad_3234, Krad_4274, Krad_1119, Krad_2483, MetaCyc_GI4N_2496_MONOMER, MetaCyc_GI4N_3557_MONOMER, MetaCyc_GI4N_1112_MONOMER, MetaCyc_GI4N_4317_MONOMER, Krad_1455, Krad_0300, Krad_1478, Krad_1118, Krad_3870, MetaCyc_GI4N_2904_MONOMER, Krad_3841, Krad_3925, MetaCyc_GI4N_2933_MONOMER, Krad_1828, Krad_1827, MetaCyc_GI4N_397_MONOMER, Krad_3951, Krad_1536, Krad_1385, MetaCyc_GI4N_840_MONOMER, MetaCyc_GI4N_2823_MONOMER, MetaCyc_GI4N_838_MONOMER

Subsystem: Fructose and mannose metabolism